De Novo Triacylglycerol Biosynthesis TG(i-20:0/i-17:0/15:0) (SMP0040508, PW041412)

Organism: Homo sapiens
Category: Metabolic

Description
A triglyceride (TG, triacylglycerol, TAG, or triacylglyceride) is an ester derived from glycerol and three fatty acids. Triglycerides are the main constituents of body fat in humans and other animals, as well as vegetable fat. They are also present in the blood to enable the bidirectional transference of adipose fat and blood glucose from the liver, and are a major component of human skin oils. (Wikipedia) De novo biosynthesis of triglycerides is also known as the phosphatidic acid pathway, and it is mainly associated with the liver and adipose tissue. All membrane-localized enzymes are coloured dark green in the image. First, dihydroxyacetone phosphate (or glycerone phosphate) from glycolysis is used by the cytosolic enzyme glycerol-3-phosphate dehydrogenase [NAD(+)] to synthesize sn-glycerol 3-phosphate. Second, the mitochondrial outer membrane enzyme glycerol-3-phosphate acyltransferase esterifies an acyl-group to the sn-1 position of sn-glycerol 3-phosphate to form 1-acyl-sn-glycerol 3-phosphate (lysophosphatidic acid or LPA). The next three steps are localized to the endoplasmic reticulum membrane. The enzyme 1-acyl-sn-glycerol-3-phosphate acyltransferase converts LPA into phosphatidic acid (1,2-diacyl-sn-glycerol 3-phosphate) by esterifying an acyl-group to the sn-2 position of the glycerol backbone. Next, magnesium-dependent phosphatidate phosphatase catalyzes the conversion of phosphatidic acid into diacylglycerol. Last, the enzyme diacylglycerol O-acyltransferase synthesizes triacylglycerol from diacylglycerol and a fatty acyl-CoA.

Reactions and transport
1. NADH + Dihydroxyacetone phosphate + Hydrogen Ion => NAD + Glycerol 3-phosphate; catalysed by Glycerol-3-phosphate dehydrogenase [NAD(+)], cytoplasmic (GPD1)
2. Isoeicosanoyl-CoA + Glycerol 3-phosphate => Coenzyme A + LPA(i-20:0/0:0); catalysed by Glycerol-3-phosphate acyltransferase 1, mitochondrial (GPAM)
3. LPA(i-20:0/0:0) + Isoheptadecanoyl-CoA => Coenzyme A + PA(i-20:0/i-17:0); catalysed by 1-acyl-sn-glycerol-3-phosphate acyltransferase alpha (AGPAT1)
4. Water + PA(i-20:0/i-17:0) => DG(i-20:0/i-17:0/0:0) + Phosphate; catalysed by Phosphatidate phosphatase LPIN1 (LPIN1)
5. DG(i-20:0/i-17:0/0:0) + Pentadecanoyl-CoA => Coenzyme A + TG(i-20:0/i-17:0/15:0); catalysed by Diacylglycerol O-acyltransferase 1 (DGAT1)

Linked pathways
Glycolysis via Dihydroxyacetone phosphate

Proteins
Glycerol-3-phosphate acyltransferase 1, mitochondrial (GPAM, Q9HCL2); Glycerol-3-phosphate dehydrogenase [NAD(+)], cytoplasmic (GPD1, P21695); 1-acyl-sn-glycerol-3-phosphate acyltransferase alpha (AGPAT1, Q99943); Diacylglycerol O-acyltransferase 1 (DGAT1, O75907); Phosphatidate phosphatase LPIN1 (LPIN1, Q14693)

Metabolites
Coenzyme A; DG(i-20:0/i-17:0/0:0); Dihydroxyacetone phosphate; Glycerol 3-phosphate; Hydrogen Ion; Isoeicosanoyl-CoA; Isoheptadecanoyl-CoA; LPA(i-20:0/0:0); NAD; NADH; PA(i-20:0/i-17:0); Pentadecanoyl-CoA; Phosphate; TG(i-20:0/i-17:0/15:0); Water

References
PMID 18238778, PMID 21873652, PMID 16214399, PMID 8944226, PMID 24549054, PMID 7772607, PMID 14702039, PMID 17974005